One subsystem of AGORA2 Salmonella enterica subsp enterica serovar Enteritidis str 08 0627, a genome-scale metabolic model of Salmonella enterica subsp enterica serovar Enteritidis str 08 0627, version 2.01: 35 reactions and 23 genes.

reaction | equation | compartment | EC | gene rule | PMID
Ethanolamine ammonia-lyase | Ethanolamine -> Acetaldehyde + Ammonium | cytosol | 4.3.1.7 | YS7_RS0109870 or YS7_RS0109875 | -
glucosamine-1-phosphate N-acetyltransferase | Acetyl-CoA + D-Glucosamine 1-phosphate -> N-Acetyl-D-glucosamine 1-phosphate + CoA + H+ | cytosol | 2.3.1.157 | 1182761.3.4332_5_4.peg | -
glutamine synthetase (uaaAgld) | ATP + Ammonium + Undecaprenyl-diphospho-N-acetylmuramoyl-(N-acetylglucosamine)-L-alanyl-D-glutamyl-L-lysyl-D-alanyl-D-alanine -> ADP + H+ + phosphate + Undecaprenyl-diphospho-N-acetylmuramoyl-(N-acetylglucosamine)-L-alanyl-D-glutaminyl-L-lysyl-D-alanyl-D-alanine | cytosol | 6.3.1.2 | YS7_RS0117010 | -
Hexadecanoyl(palmitoyl)-glycerol-3-phosphate O-acyltransferase | Glycerol 3-phosphate + fa6coa,Iso-C16:0 CoA Isohexadecanoyl-CoA <-> 1-hexadecanoyl-sn-glycerol 3-phosphate + CoA | cytosol | - | YS7_RS0114440 or (YS7_RS0102545 and YS7_RS0109485) | -
phosphoglucosamine mutase | D-Glucosamine 1-phosphate <-> D-Glucosamine 6-phosphate | cytosol | 5.4.2.10 | 1182761.3.3187_3.peg | -
Stearoyl-glycerol-3-phosphate O-acyltransferase | Glycerol 3-phosphate + Stearoyl-CoA (n-C18:0CoA) -> 1-octadecanoyl-sn-glycerol 3-phosphate + CoA | cytosol | - | YS7_RS0114440 or (YS7_RS0109485 and YS7_RS0102545) | -
Tetradecanoyl-CoA(myristoyl)-glycerol-3-phosphate O-acyltransferase | Glycerol 3-phosphate + Tetradecanoyl-CoA (n-C14:0CoA) <-> 1-tetradecanoyl-sn-glycerol 3-phosphate + CoA | cytosol | - | YS7_RS0114440 or (YS7_RS0102545 and YS7_RS0109485) | -
dTDP-4-amino-4,6-dideoxy-D-glucose transaminase | dTDP-4-dehydro-6-deoxy-alpha-D-glucose(2-) + L-glutamate -> 2-Oxoglutarate + dTDP-4-amino-4,6-dideoxy-D-galactose | cytosol | 2.6.1.59 | YS7_RS0121040 | -
dTDP-4-amino-4,6-dideoxy-D-glucose acetyltransferase | Acetyl-CoA + dTDP-4-amino-4,6-dideoxy-D-galactose -> CoA + dTDP-4-acetamido-4,6-dideoxy-D-galactose + H+ | cytosol | 2.3.1.210 | YS7_RS0121035 | -
DTDP-4-Dehydrorhamnose 3, 5-Epimerase | dTDP-4-dehydro-6-deoxy-alpha-D-glucose(2-) -> dTDP-4-dehydro-6-deoxy-L-mannose(2-) | cytosol | 5.1.3.13 | YS7_RS0122075 | -
myristoyl-lipoteichoic acid synthesis (n=24), linked, N-acetylglucosamine substituted | Myristoyllipoteichoic acid (n=24), linked, unsubstituted + 24 UDP-N-acetyl-alpha-D-glucosamine(2-) <-> 24 H+ + Myristoyllipoteichoic acid (n=24), linked, N-acetyl-D-glucosamine + 24 UDP | cytosol | 2.7.8.- | YS7_RS0121005 | -
palmitoyl-lipoteichoic acid synthesis (n=24), linked, N-acetylglucosamine substituted | Palmitoyllipoteichoic acid (n=24), linked, unsubstituted + 24 UDP-N-acetyl-alpha-D-glucosamine(2-) <-> 24 H+ + Palmitoyllipoteichoic acid (n=24), linked, N-acetyl-D-glucosamine + 24 UDP | cytosol | 2.7.8.- | YS7_RS0121005 | -
stearoyl-lipoteichoic acid synthesis (n=24), linked, N-acetylglucosamine substituted | Stearoyllipoteichoic acid (n=24), linked, unsubstituted + 24 UDP-N-acetyl-alpha-D-glucosamine(2-) <-> 24 H+ + Stearoyllipoteichoic acid (n=24), linked, N-acetyl-D-glucosamine + 24 UDP | cytosol | 2.7.8.- | YS7_RS0121005 | -
anteisopentadecanoyl-lipoteichoic acid synthesis (n=24), linked, N-acetylglucosamine substituted | Anteisopentadecanoyllipoteichoic acid (n=24), linked, unsubstituted + 24 UDP-N-acetyl-alpha-D-glucosamine(2-) <-> Anteisopentadecanoyllipoteichoic acid (n=24), linked, N-acetyl-D-glucosamine + 24 H+ + 24 UDP | cytosol | 2.7.8.- | YS7_RS0121005 | -
anteisoheptadecanoyl-lipoteichoic acid synthesis (n=24), linked, N-acetylglucosamine substituted | Anteisoheptadecanoyllipoteichoic acid (n=24), linked, unsubstituted + 24 UDP-N-acetyl-alpha-D-glucosamine(2-) <-> Anteisoheptadecanoyllipoteichoic acid (n=24), linked, N-acetyl-D-glucosamine + 24 H+ + 24 UDP | cytosol | 2.7.8.- | YS7_RS0121005 | -
isotetradecanoyl-lipoteichoic acid synthesis (n=24), linked, N-acetylglucosamine substituted | Isotetradecanoyllipoteichoic acid (n=24), linked, unsubstituted + 24 UDP-N-acetyl-alpha-D-glucosamine(2-) <-> 24 H+ + Isotetradecanoyllipoteichoic acid (n=24), linked, N-acetyl-D-glucosamine + 24 UDP | cytosol | 2.7.8.- | YS7_RS0121005 | -
isopentadecanoyl-lipoteichoic acid synthesis (n=24), linked, N-acetylglucosamine substituted | Isopentadecanoyllipoteichoic acid (n=24), linked, unsubstituted + 24 UDP-N-acetyl-alpha-D-glucosamine(2-) <-> 24 H+ + Isopentadecanoyllipoteichoic acid (n=24), linked, N-acetyl-D-glucosamine + 24 UDP | cytosol | 2.7.8.- | YS7_RS0121005 | -
isohexadecanoyl-lipoteichoic acid synthesis (n=24), linked, N-acetylglucosamine substituted | Isohexadecanoyllipoteichoic acid (n=24), linked, unsubstituted + 24 UDP-N-acetyl-alpha-D-glucosamine(2-) <-> 24 H+ + Isohexadecanoyllipoteichoic acid (n=24), linked, N-acetyl-D-glucosamine + 24 UDP | cytosol | 2.7.8.- | YS7_RS0121005 | -
isoheptadecanoyl-lipoteichoic acid synthesis (n=24), linked, N-acetylglucosamine substituted | Isoheptadecanoyllipoteichoic acid (n=24), linked, unsubstituted + 24 UDP-N-acetyl-alpha-D-glucosamine(2-) <-> 24 H+ + Isoheptadecanoyllipoteichoic acid (n=24), linked, N-acetyl-D-glucosamine + 24 UDP | cytosol | 2.7.8.- | YS7_RS0121005 | -
UDP-N-acetylenolpyruvoylglucosamine reductase | H+ + NADPH + UDP-N-acetyl-3-O-(1-carboxyvinyl)-D-glucosamine -> NADP+ + UDP-N-acetylmuramate | cytosol | 1.1.1.158 | YS7_RS0123410 | -
UDP-N-acetylmuramoyl-L-alanine synthetase | L-alanine + ATP + UDP-N-acetylmuramate -> ADP + H+ + phosphate + UDP-N-acetylmuramoyl-L-alanine | cytosol | 6.3.2.8 | YS7_RS0117300 | -
UDP-N-acetylmuramoyl-L-alanyl-D-glutamate synthetase | ATP + D-Glutamate + UDP-N-acetylmuramoyl-L-alanine -> ADP + H+ + phosphate + UDP-N-acetylmuramoyl-L-alanyl-D-glutamate | cytosol | 6.3.2.9 | YS7_RS0117315 | -
UDP-N-acetylmuramoyl-L-alanyl-D-glutamyl-meso-2,6-diaminopimelate synthetase | meso-2,6-Diaminoheptanedioate + ATP + UDP-N-acetylmuramoyl-L-alanyl-D-glutamate -> ADP + H+ + phosphate + UDP-N-acetylmuramoyl-L-alanyl-D-gamma-glutamyl-meso-2,6-diaminopimelate | cytosol | 6.3.2.13 | YS7_RS0117330 | -
UDP-N-acetylmuramoyl-L-alanyl-D-glutamyl-meso-2,6-diaminopimeloyl-D-alanyl-D-alanine synthetase | D-Alanyl-D-alanine + ATP + UDP-N-acetylmuramoyl-L-alanyl-D-gamma-glutamyl-meso-2,6-diaminopimelate -> ADP + H+ + phosphate + UDP-N-acetylmuramoyl-L-alanyl-D-glutamyl-meso-2,6-diaminopimeloyl-D-alanyl-D-alanine | cytosol | 6.3.2.15 | - | -
phospho-N-acetylmuramoyl-pentapeptide-transferase (meso-2,6-diaminopimelate) | Undecaprenyl phosphate + UDP-N-acetylmuramoyl-L-alanyl-D-glutamyl-meso-2,6-diaminopimeloyl-D-alanyl-D-alanine -> Undecaprenyl-diphospho-N-acetylmuramoyl-L-alanyl-D-glutamyl-meso-2,6-diaminopimeloyl-D-alanyl-D-alanine + UMP | cytosol | 2.7.8.13 | YS7_RS0117320 | -
UDP-N-acetylglucosamine-N-acetylmuramyl-(pentapeptide)pyrophosphoryl-undecaprenol N-acetylglucosamine transferase | UDP-N-acetyl-alpha-D-glucosamine(2-) + Undecaprenyl-diphospho-N-acetylmuramoyl-L-alanyl-D-glutamyl-meso-2,6-diaminopimeloyl-D-alanyl-D-alanine -> H+ + Undecaprenyl-diphospho-N-acetylmuramoyl-(N-acetylglucosamine)-L-ala-D-glu-meso-2,6-diaminopimeloyl-D-ala-D-ala + UDP | cytosol | 2.4.1.227 | YS7_RS0117305 | -
glutamine synthetase (uaagmda) | ATP + Ammonium + Undecaprenyl-diphospho-N-acetylmuramoyl-(N-acetylglucosamine)-L-ala-D-glu-meso-2,6-diaminopimeloyl-D-ala-D-ala -> ADP + H+ + phosphate + Undecaprenyl-diphospho-N-acetylmuramoyl-(N-acetylglucosamine)-L-alanyl-D-glutaminyl-meso-2,6-diaminopimeloyl-D-alanyl-D-alanine | cytosol | 6.3.1.2 | YS7_RS0117010 | -
Peptidoglycan subunit synthesis | Peptidoglycan polymer (n-1 subunits) + H+ + Undecaprenyl-diphospho-N-acetylmuramoyl-(N-acetylglucosamine)-L-ala-D-glu-meso-2,6-diaminopimeloyl-D-ala-D-ala -> Peptidoglycan polymer (n subunits) + CO2 + Undecaprenyl diphosphate | cytosol | - | YS7_RS0106175 or YS7_RS0120135 | -
undecaprenyl-diphosphatase | H2O + Undecaprenyl diphosphate -> H+ + phosphate + Undecaprenyl phosphate | cytosol | 3.6.1.27 | YS7_RS0109475 | -
UDP-N-acetylglucosamine:undecaprenylphosphate N-acetylglucosamine -1-phosphate transferase | UDP-N-acetyl-alpha-D-glucosamine(2-) + Undecaprenyl phosphate -> UMP + Undecaprenyl diphospho N-acetyl-glucosamine | cytosol | 2.7.8.33 | YS7_RS0121005 | -
phospho-N-acetylmuramoyl-pentapeptide-transferase (gamma-glutamate) | UDP-N-acetylmuramoyl-L-alanyl-gamma-D-glutamyl-L-lysyl-D-alanyl-D-alanine + Undecaprenyl phosphate -> Undecaprenyl-diphospho-N-acetylmuramoyl-L-alanyl-gamma-D-glutamyl-L-lysyl-D-alanyl-D-alanine + UMP | cytosol | 2.7.8.13 | YS7_RS0117320 | -
UDP-N-acetylglucosamine-N-acetylmuramyl-(pentapeptide)pyrophosphoryl-undecaprenol N-acetylglucosamine transferase | Undecaprenyl-diphospho-N-acetylmuramoyl-L-alanyl-gamma-D-glutamyl-L-lysyl-D-alanyl-D-alanine + UDP-N-acetyl-alpha-D-glucosamine(2-) -> H+ + Undecaprenyl-diphospho-N-acetylmuramoyl-(N-acetylglucosamine)-L-alanyl-gamma-D-glutamyl-L-lysyl-D-alanyl-D-alanine + UDP | cytosol | 2.4.1.227 | YS7_RS0117305 | -
glutamine synthetase (uaaGgla) | ATP + Ammonium + Undecaprenyl-diphospho-N-acetylmuramoyl-(N-acetylglucosamine)-L-alanyl-gamma-D-glutamyl-L-lysyl-D-alanyl-D-alanine -> ADP + H+ + phosphate + Undecaprenyl-diphospho-N-acetylmuramoyl-(N-acetylglucosamine)-L-alanyl-D-isoglutaminyl-L-lysyl-D-alanyl-D-alanine | cytosol | 6.3.1.2 | YS7_RS0117010 | -
Undecaprenyl diphosphate synthase | Farnesyl diphosphate + 8 Isopentenyl diphosphate -> 8 Diphosphate + Undecaprenyl diphosphate | cytosol | 2.5.1.31 | YS7_RS0120295 | -
URFGTT | 2-Octaprenyl-6-methoxy-1,4-benzoquinone + S-Adenosyl-L-methionine -> 2-Octaprenyl-3-methyl-6-methoxy-1,4-benzoquinone + S-Adenosyl-L-homocysteine + H+ | cytosol | 2.1.1.- | 1182761.3.4275_13.peg | -

Genes: YS7_RS0121005, YS7_RS0109870, YS7_RS0109875, 1182761.3.4332_5_4.peg, YS7_RS0117010, YS7_RS0114440, YS7_RS0102545, YS7_RS0109485, YS7_RS0117320, YS7_RS0106175, YS7_RS0120135, 1182761.3.3187_3.peg, YS7_RS0121035, YS7_RS0121040, YS7_RS0122075, YS7_RS0117330, YS7_RS0117305, YS7_RS0117315, YS7_RS0117300, YS7_RS0123410, YS7_RS0109475, YS7_RS0120295, 1182761.3.4275_13.peg

Subsystem: Cell wall biosynthesis